Selenocompound metabolism in Bacteroides fluxus YIT 12057
Subsystem of 763034.3 (emmamglass/ProbioticsAndWomensHealth), a genome-scale metabolic model of Bacteroides fluxus YIT 12057. It holds 7 reactions and 24 genes.
The model file names no subsystems; reactions are grouped by the subsystem or pathway that their identifiers have in BiGG, VMH, KEGG or MetaCyc, so a group may be only a fragment of its pathway.
Gene identifiers with a prefix, such as riv:Riv7116_3851, appear to be sequence matches in KEGG and can belong to other species.

- Selenite + 3 NADPH + 4 H+ ⇌ Selenide + 3 H2O + 3 NADP in the cytosol. Hydrogen selenide:NADP+ oxidoreductase (EC 1.8.1.-, 1.8.1.9), encoded by riv:Riv7116_3851 or mhad:B586_16720 or mtu:Rv1471 or bun:Bun01g_36510 or sfu:Sfum_3874 or tfa:BW733_11380 or goq:ACH46_10195.
- H2O + ATP + Selenide ⇌ Selenophosphate + Phosphate + AMP + H+ in the cytosol. Selenide,Water Dikinase (EC 2.7.9.3), encoded by bmed:GYM46_14115.
- Methylselenic acid + 2 NADPH + 3 H+ ⇌ Methaneselenol + 2 H2O + 2 NADP in the cytosol. methaneselenol:NADP+ oxidoreductase (EC 1.8.1.9), encoded by riv:Riv7116_3851 or mhad:B586_16720 or mtu:Rv1471 or bun:Bun01g_36510 or sfu:Sfum_3874 or tfa:BW733_11380 or goq:ACH46_10195.
- Selenomethionine + H2O ⇌ Methaneselenol + NH3 + 2-Oxobutyrate in the cytosol. Selenomethionine methanethiol-lyase (deaminating) (EC 4.4.1.1, 4.4.1.11), encoded by cbi:CLJ_B0032.
- Selenate + ATP ⇌ PPi + Adenylylselenate in the cytosol. ATP:selenate adenylyltransferase (EC 2.7.7.4), encoded by bun:Bun01g_21970 or pmob:HG718_01310 or bun:Bun01g_21960 or thap:FNC98_04310 or kna:B0W47_02390 or bbt:BBta_6984 or cfm:BJL90_12025 or cps:CPS_2143 or nio:NITINOP_1277 or fte:Fluta_3921.
- Selenocystathionine + H2O ⇌ NH3 + Pyruvate + Selenohomocysteine in the cytosol. Selenocystathionine L-homocysteine-lyase (deaminating) (EC 4.4.1.8), encoded by bun:Bun01g_16370.
- 5-Methyltetrahydropteroyltri-L-glutamate + Selenohomocysteine ⇌ Tetrahydropteroyltri-L-glutamate + Selenomethionine in the cytosol. 5-methyltetrahydropteroyltri-L-glutamate:L-selenohomocysteine Se-methyltransferase (EC 2.1.1.13, 2.1.1.14), encoded by parc:CI960_12965 or daa:AKL17_2636 or bhf:C3V43_02590 or bhl:Bache_3009.

Genes: riv:Riv7116_3851, mhad:B586_16720, mtu:Rv1471, bun:Bun01g_36510, sfu:Sfum_3874, tfa:BW733_11380, goq:ACH46_10195, bun:Bun01g_21970, pmob:HG718_01310, bun:Bun01g_21960, thap:FNC98_04310, kna:B0W47_02390, bbt:BBta_6984, cfm:BJL90_12025, cps:CPS_2143, nio:NITINOP_1277, fte:Fluta_3921, parc:CI960_12965, daa:AKL17_2636, bhf:C3V43_02590, bhl:Bache_3009, cbi:CLJ_B0032, bmed:GYM46_14115, bun:Bun01g_16370